Cardiolipin Biosynthesis CL(12:0/i-17:0/20:0/a-25:0) (PW196132)

Organism: Homo sapiens
Category: Metabolic

Summary
Cardiolipin (CL) is an important component of the inner mitochondrial membrane where it constitutes about 20% of the total lipid composition. It is essential for the optimal function of numerous enzymes that are involved in mitochondrial energy metabolism (Wikipedia). Cardiolipin biosynthesis occurs mainly in the mitochondria, but there also exists an alternative synthesis route for CDP-diacylglycerol that takes place in the endoplasmic reticulum. This second route may supplement this pathway. All membrane-localized enzymes are coloured dark green in the image. First, dihydroxyacetone phosphate (or glycerone phosphate) from glycolysis is used by the cytosolic enzyme glycerol-3-phosphate dehydrogenase [NAD(+)] to synthesize sn-glycerol 3-phosphate. Second, the mitochondrial outer membrane enzyme glycerol-3-phosphate acyltransferase esterifies an acyl-group to the sn-1 position of sn-glycerol 3-phosphate to form 1-acyl-sn-glycerol 3-phosphate (lysophosphatidic acid or LPA). Third, the enzyme 1-acyl-sn-glycerol-3-phosphate acyltransferase converts LPA into phosphatidic acid (PA or 1,2-diacyl-sn-glycerol 3-phosphate) by esterifying an acyl-group to the sn-2 position of the glycerol backbone. PA is then transferred to the inner mitochondrial membrane to continue cardiolipin synthesis. Fourth, magnesium-dependent phosphatidate cytidylyltransferase catalyzes the conversion of PA into CDP-diacylglycerol. Fifth, CDP-diacylglycerol--glycerol-3-phosphate 3-phosphatidyltransferase synthesizes phosphatidylglycerophosphate (PGP). Sixth, phosphatidylglycerophosphatase and protein-tyrosine phosphatase dephosphorylates PGP to form phosphatidylglycerol (PG). Last, cardiolipin synthase catalyzes the synthesis of cardiolipin by transferring a phosphatidyl group from a second CDP-diacylglycerol to PG. It requires a divalent metal cation cofactor.

References
PMID 16678169, PMID 21173190, PMID 22409430, PMID 16460752